Aminosugar metabolism in Staphylococcus aureus M0831
Subsystem of AGORA2 Staphylococcus aureus M0831, a genome-scale metabolic model of Staphylococcus aureus M0831, version 2.01. It holds 13 reactions and 16 genes.

1. N-Acetylneuraminate lyase (ACNML), EC 4.1.3.3
   N-acetylneuraminate → N-acetyl-D-mannosamine + Pyruvate  (cytosol)
   Genes: B464_RS17370

2. N-Acetyl-D-Mannosamine Kinase (AMANK), EC 2.7.1.60
   N-acetyl-D-mannosamine + ATP → N-acetyl-D-mannosamine 6-phosphate(2-) + ADP + H+  (cytosol)
   Genes: B464_RS17375

3. N-acetylmannosamine 6-phosphate epimerase (AMANAPEr), EC 5.1.3.9
   N-acetyl-D-mannosamine 6-phosphate(2-) ⇌ N-acetyl-D-glucosamine 6-phosphate(2-)  (cytosol)
   Genes: B464_RS17385

4. N-Acetylglucosamine-6-Phosphate Deacetylase (AGDC), EC 3.5.1.25
   N-acetyl-D-glucosamine 6-phosphate(2-) + H2O → Acetate + D-Glucosamine 6-phosphate  (cytosol)
   Genes: B464_RS04390

5. Glucosamine-6-Phosphate Deaminase (G6PDA), EC 3.5.99.6
   D-Glucosamine 6-phosphate + H2O → D-Fructose 6-phosphate + Ammonium  (cytosol)
   Genes: B464_RS03660

6. Glutamine-Fructose-6-Phosphate Transaminase (GF6PTA), EC 2.6.1.16
   D-Fructose 6-phosphate + L-glutamine → D-Glucosamine 6-phosphate + L-glutamate  (cytosol)
   Genes: 1213728.3.1725.peg

7. UDP-N-acetyl-D-glucosamine 2-epimerase (Hydrolysis) (UAG2EMA), EC 3.2.1.183, 5.1.3.14, 5.1.3.7
   H2O + UDP-N-acetyl-alpha-D-glucosamine(2-) ⇌ N-acetyl-D-mannosamine + H+ + UDP  (cytosol)
   Genes: B464_RS16530 or B464_RS16575 or B464_RS12470

8. UDP-N-Acetylglucosamine Diphosphorylase (UAGDP), EC 2.7.7.23
   N-Acetyl-D-glucosamine 1-phosphate + H+ + UTP → Diphosphate + UDP-N-acetyl-alpha-D-glucosamine(2-)  (cytosol)
   Genes: 1213728.3.2795_5_4.peg

9. UDP-N-acetylglucosamine 2-epimerase (UAG2E), EC 5.1.3.14
   UDP-N-acetyl-alpha-D-glucosamine(2-) ⇌ UDP-N-acetyl-D-mannosamine  (cytosol)
   Genes: B464_RS12470 or B464_RS16575 or B464_RS16530

10. beta-1,4-N-acetylmannosaminyltransferase (UACMAMAT), EC 2.4.1.187
   UDP-N-acetyl-D-mannosamine + Undecaprenyl diphospho N-acetyl-glucosamine ⇌ N-Acetyl-beta-D-mannosaminyl-1,4-N-acetyl-D- glucosaminyldiphosphoundecaprenol + H+ + UDP  (cytosol)
   Genes: B464_RS04050

11. UDP-N-acetyl-D-mannosamine oxidoreductase (UACMAMO), EC 1.1.1.336
   H2O + 2 NAD+ + UDP-N-acetyl-D-mannosamine → 3 H+ + 2 NADH + UDP-N-acetyl-D-mannosaminouronate  (cytosol)
   Genes: B464_RS16570

12. UDP-N-Acetylglucosamine 4-Epimerase (UAG4E), EC 5.1.3.7
   UDP-N-acetyl-alpha-D-glucosamine(2-) ⇌ UDP-N-acetyl-D-galactosamine(2-)  (cytosol)
   Genes: B464_RS16565 or B464_RS16370

13. UDP-N-acetylglucosamine 1-carboxyvinyltransferase (EC 2.5.1.7) (UAGCVT_r)
   Phosphoenolpyruvate + UDP-N-acetyl-alpha-D-glucosamine(2-) ⇌ phosphate + UDP-N-acetyl-3-O-(1-carboxyvinyl)-D-glucosamine  (cytosol)
   Genes: B464_RS12410 or B464_RS12535